# Naphthalene degradation - Legionella pneumophila Paris (serogroup 1)
KEGG pathway lpp00626
Organism: Legionella pneumophila Paris (serogroup 1) (Prokaryotes > Bacteria > other Gammaproteobacteria > Legionella)
Genes are placed on KEGG's reference pathway by orthology. The organism may not use every step.
Class: Metabolism > Xenobiotics biodegradation and metabolism

## Reactions
1-Hydroxymethylnaphthalene => 1-Naphthaldehyde. 1-Hydroxymethylnaphthalene + NAD+ <=> 1-Naphthaldehyde + NADH + H+ (R06917, EC 1.1.1.1). Catalysed by alcohol dehydrogenase, propanol-preferring: lpp2558.
(2-Naphthyl)methanol => 2-Naphthaldehyde. (2-Naphthyl)methanol + NAD+ <=> 2-Naphthaldehyde + NADH + H+ (R06927, EC 1.1.1.1). Catalysed by alcohol dehydrogenase, propanol-preferring: lpp2558.
